# ABC transporters - Gluconobacter oxydans DSM 3504
KEGG pathway goy02010
Organism: Gluconobacter oxydans DSM 3504 (Prokaryotes > Bacteria > Alphaproteobacteria > Gluconobacter)
The steps and any description are KEGG's general ones. This genome's genes are matched to them by orthology.
Class: Environmental Information Processing > Membrane transport

Interactions and regulation (reference wiring, genes placed by orthology):
Orthophosphate is linked to the complex of pstB + pstA + pstC + pstS1/GLS_c09990 [pstS] (relation type not given).
Capsular polysaccharide is linked to the complex of bexB + ctrD + bexC (relation type not given).
Lipopolysaccharide is linked to the complex of rfbB2/GLS_c15400 [wzt] + GLS_c15390 [wzm]/GLS_c16720 [wzm] (relation type not given).
L-Glutamate/L-Aspartate is linked to gltL (relation type not given).
Octopine/Nopaline is linked to the complex of occP + occQ + occM + occT (relation type not given).
Lipoprotein is linked to the complex of lolD + lolC (relation type not given).
Lipopolysaccharide is linked to the complex of lptB + GLS_c03200 [lptG]/GLS_c21630 [lptG] + GLS_c03190 [lptF]/GLS_c21640 [lptF] (relation type not given).
Heme is linked to the complex of ccmA + GLS_c16950 [ccmB] + ccmC (relation type not given).
Maltose/Maltodextrin is linked to GLS_c22970 [malK] (relation type not given).
Betaine/Choline/L-Proline is linked to GLS_c21470 [proX] (relation type not given).
Galactose oligosaccharide/Cyclomaltodextrin/Maltodextrin is linked to GLS_c22970 [malK] (relation type not given).
Mannitol/D-Sorbitol is linked to the complex of GLS_c22970 [malK] + GLS_c22980 [smoG] + GLS_c22990 [smoF] + GLS_c23000 [smoE] (relation type not given).
alpha,alpha-Trehalose/Maltose is linked to the complex of GLS_c22970 [malK] + GLS_c12710 [thuG] + GLS_c12720 [thuF] + GLS_c12750 [thuE] (relation type not given).
Phospholipid is linked to the complex of mkl/GLS_c21370 [mlaF]/GLS_c22330 [mlaF] + GLS_c21360 [mlaE]/GLS_c10130 [mlaE]/GLS_c22340 [mlaE] + hpnM/GLS_c08370 [mlaC] + GLS_c11840 [mlaD] group (GLS_c11840 [mlaD], GLS_c21380 [mlaD], GLS_c00250 [mlaD], GLS_c22320 [mlaD]) (relation type not given).
AI-2/D-Ribose/D-Xylose is linked to the complex of rbsA + GLS_c23700 [rbsC] + GLS_c23680 [rbsB] (relation type not given).

Genes:
GLS_c21470: hypothetical protein [K02002]
GLS_c22970: putative sorbitol/mannitol ABC transport ATP-binding protein [K10111; EC 7.5.2.-]
GLS_c23000: putative ABC transport sorbitol/mannitol-binding protein [K10227]
GLS_c22990: putative sorbitol/mannitol ABC transport permease [K10228]
GLS_c22980: putative sorbitol/mannitol ABC transport permease [K10229]
GLS_c12750: putative ABC transporter-binding protein [K10236]
GLS_c12720: putative sugar ABC transporter permease protein [K10237]
GLS_c12710: putative sugar ABC transporter permease protein [K10238]
GLS_c08370: putative ABC-type transport system component [K07323]
hpnM (GLS_c07070): hopanoid biosynthesis associated membrane protein HpnM [K07323]
GLS_c11840: putative ABC-type transport system protein [K02067]
GLS_c21380: putative ABC transporter substrate-binding protein [K02067]
GLS_c00250: Mce-like protein [K02067]
GLS_c22320: putative ABC transporter substrate-binding protein [K02067]
GLS_c21360: putative ABC transporter permease [K02066]
GLS_c10130: putative ABC transporter permease [K02066]
GLS_c22340: putative ABC transporter permease [K02066]
GLS_c21370: putative ABC transporter system ATP-binding protein [K02065]
mkl (GLS_c10140): putative ribonucleotide transport ATP-binding protein Mkl [K02065]
GLS_c22330: putative ABC transporter ATP-binding protein [K02065]
GLS_c23680: putative ribose ABC transport periplasmic binding protein [K10439]
GLS_c23700: putative ribose ABC transporter permease protein [K10440]
rbsA (GLS_c23690): putative ribose ABC transport ATP-binding protein RbsA [K10441; EC 7.5.2.7]
GLS_c09990: phosphate ABC-type transporter substrate-binding protein [K02040]
pstS1 (GLS_c06340): phosphate-binding protein PstS [K02040]
pstC (GLS_c07920): phosphate transport system permease protein PstC [K02037]
pstA (GLS_c07910): phosphate transport system permease protein PstA [K02038]
pstB (GLS_c07900): phosphate import ATP-binding protein PstB [K02036; EC 7.3.2.1]
gltL (GLS_c16100): glutamate/aspartate transport ATP-binding protein GltL [K10004; EC 7.4.2.1]
occT (GLS_c16310): putative ABC transporter octopine-binding periplasmic protein OccT [K10018]
occM (GLS_c16260): putative octopine/nopaline transport system permease protein OccM [K10019]
occQ (GLS_c16270): putative octopine/nopaline transport system permease protein OccQ [K10020]
occP (GLS_c16250): putative octopine/nopaline ABC transporter ATP-binding protein P [K10021; EC 7.4.2.1]
bexC (GLS_c12350): capsule polysaccharide export inner-membrane protein BexC [K10107]
bexB (GLS_c12410): capsule polysaccharide export inner-membrane protein BexB [K09688]
ctrD (GLS_c12360): capsule polysaccharide export ATP-binding protein CtrD [K09689; EC 7.6.2.12]
GLS_c15390: putative ABC-type polysaccharide/polyol phosphate export systems permease [K09690]
GLS_c16720: putative ABC-type polysaccharide/polyol phosphate export systems permease [K09690]
rfbB2 (GLS_c16730): putative ABC-type polysaccharide/polyol phosphate transport system ATPase component [K09691; EC 7.5.2.14]
GLS_c15400: putative ABC-type polysaccharide/polyol phosphate transport system ATPase [K09691; EC 7.5.2.14]
lolC (GLS_c00820): lipoprotein-releasing system transmembrane protein LolC [K09808]
lolD (GLS_c00810): lipoprotein-releasing system ATP-binding protein LolD [K09810; EC 7.6.2.-]
ccmC (GLS_c17700): heme exporter protein CcmC [K02195]
GLS_c16950: heme exporter protein B [K02194]
ccmA (GLS_c16960): cytochrome c biogenesis ATP-binding export protein CcmA [K02193; EC 7.6.2.5]
GLS_c03190: putative permease [K07091]
GLS_c21640: hypothetical protein [K07091]
GLS_c03200: putative permease [K11720]
GLS_c21630: putative permease [K11720]
lptB (GLS_c19600): putative lipopolysaccharide ABC export system ATP-binding protein LptB [K06861; EC 7.5.2.5]
GLS_c02950: putative cell division protein [K09811]
ftsE (GLS_c02940): cell division ATP-binding protein FtsE [K09812]
GLS_c03570: ATP-binding/permease protein [K11085; EC 7.5.2.6]
GLS_c08010: putative bacteriocin/lantibiotic ABC exporter [K11004]
cydC (GLS_c25100): thiol reductant ABC exporter ATP-binding/permease protein CydC [K16012]
cydD (GLS_c25090): thiol reductant ABC exporter ATP-binding/permease protein CydD [K16013]
GLS_c07520: ABC transporter, ATP-binding protein [K02471]
GLS_c14410: ABC transporter ATP-binding protein/permease component [K02471]
